Lipopolysaccharide Biosynthesis / Recycling in Wolbachia endosymbiont strain TRS of Brugia malayi
Subsystem of EMBL GEMs Wolbachia endosymbiont strain TRS of Brugia malayi, a genome-scale metabolic model of Wolbachia endosymbiont strain TRS of Brugia malayi. It holds 14 reactions and 1 gene.
The model file names no subsystems; reactions are grouped by the subsystem or pathway that their identifiers have in BiGG, VMH, KEGG or MetaCyc, so a group may be only a fragment of its pathway.

1. 3-deoxy -D-manno-octulosonic -acid 8-phosphate synthase (KDOPS), EC 2.5.1.55
   D-Arabinose 5-phosphate + H2O + Phosphoenolpyruvate -> 3-Deoxy-D-manno-octulosonate 8-phosphate + Phosphate  (cytosol)

2. 3-deoxy-manno-octulosonate-8-phosphatase (KDOPP), EC 3.1.3.45
   H2O + 3-Deoxy-D-manno-octulosonate 8-phosphate -> 3-Deoxy-D-manno-2-octulosonate + Phosphate  (cytosol)

3. UDP-N-acetylglucosamine acyltransferase (UAGAAT), EC 2.3.1.129
   (R)-3-Hydroxytetradecanoyl-[acyl-carrier protein] + UDP-N-acetyl-D-glucosamine <-> Acyl carrier protein + UDP-3-O-(3-hydroxytetradecanoyl)-N-acetylglucosamine  (cytosol)

4. UDP-3-O-acetylglucosamine deacetylase (UHGADA), EC 3.5.1.108
   H2O + UDP-3-O-(3-hydroxytetradecanoyl)-N-acetylglucosamine -> Acetate + UDP-3-O-(3-hydroxytetradecanoyl)-D-glucosamine  (cytosol)

5. UDP-3-O-(3-hydroxymyristoyl)glucosamine acyltransferase (U23GAAT), EC 2.3.1.191
   (R)-3-Hydroxytetradecanoyl-[acyl-carrier protein] + UDP-3-O-(3-hydroxytetradecanoyl)-D-glucosamine -> Acyl carrier protein + H+ + UDP-2,3-bis(3-hydroxytetradecanoyl)glucosamine  (cytosol)

6. Lipid A disaccaride synthase (LPADSS), EC 2.4.1.182
   2,3-Bis(3-hydroxytetradecanoyl)-beta-D-glucosaminyl 1-phosphate + UDP-2,3-bis(3-hydroxytetradecanoyl)glucosamine -> H+ + Lipid A Disaccharide + UDP  (cytosol)

7. Tetraacyldisaccharide 4'kinase (TDSK), EC 2.7.1.130
   ATP + Lipid A Disaccharide -> ADP + H+ + 2,3,2'3'-Tetrakis(beta-hydroxymyristoyl)-D-glucosaminyl-1,6-beta-D-glucosamine 1,4'-bisphosphate  (cytosol)

8. 3-deoxy-D-manno-octulosonic acid transferase (MOAT), EC 2.4.99.12
   CMP-3-deoxy-D-manno-octulosonate + 2,3,2'3'-Tetrakis(beta-hydroxymyristoyl)-D-glucosaminyl-1,6-beta-D-glucosamine 1,4'-bisphosphate -> CMP + H+ + KDO-lipid IV(A)  (cytosol)

9. 3-deoxy-D-manno-octulosonic acid transferase (MOAT2), EC 2.4.99.13
   CMP-3-deoxy-D-manno-octulosonate + KDO-lipid IV(A) -> CMP + H+ + KDO(2)-lipid IV(A)  (cytosol)

10. Endotoxin Synthesis (palmitoleoyl ACP) (EDTXS3)
   Cis-hexadec-9-enoyl-[acyl-carrier protein] (n-C16:1) + KDO(2)-lipid IV(A) -> Acyl carrier protein + KDO(2)-lipid IV(A) with palmitoleoyl  (cytosol)

11. Endotoxin Synthesis (myristoyl transferase) (EDTXS4)
   KDO(2)-lipid IV(A) with palmitoleoyl + Myristoyl-ACP (n-C14:0ACP) -> Acyl carrier protein + Cold adapted KDO(2)-lipid (A)  (cytosol)

12. Lipid (cold) A transport via ABC system (periplasm) (LIPACabcpp)
   ATP [cytosol] + H2O [cytosol] + Cold adapted KDO(2)-lipid (A) [cytosol] -> ADP [cytosol] + H+ [cytosol] + Phosphate [cytosol] + Cold adapted KDO(2)-lipid (A) [periplasm]
   Genes: WP_041571405.1

13. Cold lipid A transport via vector (periplasm to extracellular) (CLIPAtex)
   Cold adapted KDO(2)-lipid (A) [periplasm] -> Cold adapted KDO(2)-lipid (A) [extracellular space]

14. UDP-sugar hydrolase (USHD), EC 3.6.1.54
   H2O + UDP-2,3-bis(3-hydroxytetradecanoyl)glucosamine -> 2 H+ + 2,3-Bis(3-hydroxytetradecanoyl)-beta-D-glucosaminyl 1-phosphate + UMP  (cytosol)